Generated by homology with MetaCyc database (JunGeng/Microbiota-D3): glycolysis II (from fructose 6-phosphate)
Organism: Clostridium sp. HGF2
9 reactions and 10 genes.

1. 2,3-bisphosphoglycerate-dependent phosphoglycerate mutase, EC 5.4.2.11
   2-phospho-D-glycerate <=> 3-phospho-D-glycerate  (system)
   Genes: WP_002608517.1

2. 2,3-bisphosphoglycerate-independent phosphoglycerate mutase;2,3-bisphosphoglycerate-dependent phosphoglycerate mutase;cofactor-independent phosphoglycerate mutase, EC 5.4.2.12
   2-phospho-D-glycerate <=> 3-phospho-D-glycerate  (system)
   Genes: WP_008816197.1

3. phosphoglycerate kinase;3-phosphoglycerate kinase, EC 2.7.2.3
   ATP + 3-phospho-D-glycerate <=> ADP + 3-phospho-D-glyceroyl-phosphate  (system)
   Genes: WP_009588173.1

4. glyceraldehyde-3-phosphate dehydrogenase;NAD-dependent glyceraldehyde-3-phosphate dehydrogenase;NAD+-dependent glyceraldehyde-3-phosphate dehydrogenase;glyceraldehyde 3-phosphate dehydrogenase, EC 1.2.1.12
   D-glyceraldehyde 3-phosphate + NAD+ + phosphate <=> 3-phospho-D-glyceroyl-phosphate + NADH + H+  (system)
   Genes: WP_008816593.1

5. 6-phosphofructokinase;6-phosphofructose kinase, EC 2.7.1.11
   ATP + beta-D-fructofuranose 6-phosphate => ADP + beta-D-fructose 1,6-bisphosphate + H+  (system)
   Genes: WP_002608651.1

6. fructose-bisphosphate aldolase;fructose-1,6-bisphosphate aldolase;D-fructose-1,6-bisphosphate D-glyceraldehyde-3-phosphate-lyase (glycerone-phosphate-forming);fructose bisphosphate aldolase;D-fructose 1,6-bisphosphate aldolase, EC 4.1.2.13
   beta-D-fructose 1,6-bisphosphate <=> glycerone phosphate + D-glyceraldehyde 3-phosphate  (system)
   Genes: WP_002606969.1

7. triose phosphate isomerase;D-glyceraldehyde-3-phosphate aldose-ketose-isomerase;triosephosphate isomerase;triose-phosphate isomerase, EC 5.3.1.1
   D-glyceraldehyde 3-phosphate <=> glycerone phosphate  (system)
   Genes: WP_002607306.1

8. enolase;phosphoglycerate enolase;phosphopyruvate hydratase, EC 4.2.1.11
   2-phospho-D-glycerate <=> phosphoenolpyruvate + H2O  (system)
   Genes: WP_002605972.1

9. pyruvate kinase, EC 2.7.1.40
   ADP + phosphoenolpyruvate + H+ => ATP + pyruvate  (system)
   Genes: WP_002608652.1 or WP_008817274.1

Genes: WP_002608517.1, WP_008816593.1, WP_002606969.1, WP_002608651.1, WP_008816197.1, WP_002605972.1, WP_002607306.1, WP_009588173.1, WP_002608652.1, WP_008817274.1